Sulfur cycle - Mycobacterium tuberculosis Haarlem/NITR202
KEGG pathway mtuh01320
Organism: Mycobacterium tuberculosis Haarlem/NITR202 (Prokaryotes > Bacteria > Actinomycetota > Mycobacterium)
Derived from the reference map by orthology, which does not show that the pathway is active here.
Class: Pathway map

Assimilatory sulfate reduction, sulfate => H2S (module M00176, partly present)
Step 1: Sulfate => Adenylyl sulfate. ATP + Sulfate <=> Diphosphate + Adenylyl sulfate (R00529, EC 2.7.7.4). Catalysed by sulfate adenylyltransferase subunit 2: I917_09115.
Step 2: Adenylyl sulfate => 3'-Phosphoadenylyl sulfate. Reaction R00509. No gene is listed for this step.
Step 3: 3'-Phosphoadenylyl sulfate => Sulfite. Thioredoxin + 3'-Phosphoadenylyl sulfate <=> Thioredoxin disulfide + Sulfite + Adenosine 3',5'-bisphosphate (R02021, EC 1.8.4.8). Catalysed by phosphoadenosine phosphosulfate reductase: I917_16860.
Step 4: Sulfite => Hydrogen sulfide. Hydrogen sulfide + 6 Oxidized ferredoxin + 3 H2O <=> Sulfite + 6 Reduced ferredoxin + 6 H+ (R00859, EC 1.8.7.1). Catalysed by sulfite reductase (ferredoxin): I917_16855.

Further reactions
Hydrogen sulfide => L-Cysteine. O-Acetyl-L-serine + Hydrogen sulfide <=> L-Cysteine + Acetate (R00897, EC 2.5.1.47). Catalysed by cysteine synthase: I917_16405, I917_25805.

Modules complete in this genome
Cysteine biosynthesis, serine => cysteine (M00021)
